Cardiolipin Biosynthesis CL(22:5(4Z,7Z,10Z,13Z,16Z)/18:0/22:5(4Z,7Z,10Z,13Z,16Z)/22:5(4Z,7Z,10Z,13Z,16Z)) (SMP0029874, PW030751)

Organism: Homo sapiens
Category: Metabolic

Steps:
1. NADH + Dihydroxyacetone phosphate + Hydrogen Ion => NAD + Glycerol 3-phosphate; catalyst: Glycerol-3-phosphate dehydrogenase [NAD(+)], cytoplasmic (GPD1)
2. Osbondoyl-CoA + Glycerol 3-phosphate => Coenzyme A + LPA(22:5(4Z,7Z,10Z,13Z,16Z)/0:0); catalyst: Glycerol-3-phosphate acyltransferase 1, mitochondrial (GPAM)
3. Stearoyl-CoA + LPA(22:5(4Z,7Z,10Z,13Z,16Z)/0:0) => Coenzyme A + PA(22:5(4Z,7Z,10Z,13Z,16Z)/18:0); catalyst: 1-acyl-sn-glycerol-3-phosphate acyltransferase epsilon (AGPAT5)
4. Cytidine triphosphate + PA(22:5(4Z,7Z,10Z,13Z,16Z)/18:0) => CDP-DG(22:5(4Z,7Z,10Z,13Z,16Z)/18:0) + Pyrophosphate; catalyst: Phosphatidate cytidylyltransferase 2 (CDS2); EC 2.7.7.41
5. CDP-DG(22:5(4Z,7Z,10Z,13Z,16Z)/18:0) + Glycerol 3-phosphate => Cytidine monophosphate + PGP(22:5(4Z,7Z,10Z,13Z,16Z)/18:0); catalyst: CDP-diacylglycerol--glycerol-3-phosphate 3-phosphatidyltransferase, mitochondrial (PGS1); EC 2.7.8.5
6. PGP(22:5(4Z,7Z,10Z,13Z,16Z)/18:0) + Water => PG(22:5(4Z,7Z,10Z,13Z,16Z)/18:0) + Phosphate; catalyst: Phosphatidylglycerophosphatase and protein-tyrosine phosphatase 1 (PTPMT1)
7. PG(22:5(4Z,7Z,10Z,13Z,16Z)/18:0) + CDP-DG(22:5(4Z,7Z,10Z,13Z,16Z)/22:5(4Z,7Z,10Z,13Z,16Z)) => Cytidine monophosphate + CL(22:5(4Z,7Z,10Z,13Z,16Z)/18:0/22:5(4Z,7Z,10Z,13Z,16Z)/22:5(4Z,7Z,10Z,13Z,16Z)); catalyst: Cardiolipin synthase (CRLS1)

Linked pathways:
Glycolysis via Dihydroxyacetone phosphate

Proteins:
Phosphatidate cytidylyltransferase 2 (CDS2, O95674); Cardiolipin synthase (CRLS1, Q9UJA2); CDP-diacylglycerol--glycerol-3-phosphate 3-phosphatidyltransferase, mitochondrial (PGS1, Q32NB8); Glycerol-3-phosphate acyltransferase 1, mitochondrial (GPAM, Q9HCL2); Glycerol-3-phosphate dehydrogenase [NAD(+)], cytoplasmic (GPD1, P21695); Phosphatidylglycerophosphatase and protein-tyrosine phosphatase 1 (PTPMT1, Q8WUK0); 1-acyl-sn-glycerol-3-phosphate acyltransferase epsilon (AGPAT5, Q9NUQ2)

Metabolites:
CDP-DG(22:5(4Z,7Z,10Z,13Z,16Z)/18:0); CDP-DG(22:5(4Z,7Z,10Z,13Z,16Z)/22:5(4Z,7Z,10Z,13Z,16Z)); CL(22:5(4Z,7Z,10Z,13Z,16Z)/18:0/22:5(4Z,7Z,10Z,13Z,16Z)/22:5(4Z,7Z,10Z,13Z,16Z)); Coenzyme A; Cytidine monophosphate; Cytidine triphosphate; Dihydroxyacetone phosphate; Glycerol 3-phosphate; Hydrogen Ion; LPA(22:5(4Z,7Z,10Z,13Z,16Z)/0:0); NAD; NADH; Osbondoyl-CoA; PA(22:5(4Z,7Z,10Z,13Z,16Z)/18:0); PG(22:5(4Z,7Z,10Z,13Z,16Z)/18:0); PGP(22:5(4Z,7Z,10Z,13Z,16Z)/18:0); Phosphate; Pyrophosphate; Stearoyl-CoA; Water

Summary:
Cardiolipin (CL) is an important component of the inner mitochondrial membrane where it constitutes about 20% of the total lipid composition. It is essential for the optimal function of numerous enzymes that are involved in mitochondrial energy metabolism. (Wikipedia) Cardiolipin biosynthesis occurs mainly in the mitochondria, but there also exists an alternative synthesis route for CDP-diacylglycerol that takes place in the endoplasmic reticulum. This second route may supplement this pathway. All membrane-localized enzymes are coloured dark green in the image. First, dihydroxyacetone phosphate (or glycerone phosphate) from glycolysis is used by the cytosolic enzyme glycerol-3-phosphate dehydrogenase [NAD(+)] to synthesize sn-glycerol 3-phosphate. Second, the mitochondrial outer membrane enzyme glycerol-3-phosphate acyltransferase esterifies an acyl-group to the sn-1 position of sn-glycerol 3-phosphate to form 1-acyl-sn-glycerol 3-phosphate (lysophosphatidic acid or LPA). Third, the enzyme 1-acyl-sn-glycerol-3-phosphate acyltransferase converts LPA into phosphatidic acid (PA or 1,2-diacyl-sn-glycerol 3-phosphate) by esterifying an acyl-group to the sn-2 position of the glycerol backbone. PA is then transferred to the inner mitochondrial membrane to continue cardiolipin synthesis. Fourth, magnesium-dependent phosphatidate cytidylyltransferase catalyzes the conversion of PA into CDP-diacylglycerol. Fifth, CDP-diacylglycerol--glycerol-3-phosphate 3-phosphatidyltransferase synthesizes phosphatidylglycerophosphate (PGP). Sixth, phosphatidylglycerophosphatase and protein-tyrosine phosphatase dephosphorylates PGP to form phosphatidylglycerol (PG). Last, cardiolipin synthase catalyzes the synthesis of cardiolipin by transferring a phosphatidyl group from a second CDP-diacylglycerol to PG. It requires a divalent metal cation cofactor.

References:
PMID 16678169, PMID 21173190, PMID 22409430, PMID 18238778, PMID 16460752, PMID 24549054, PMID 7772607, PMID 14702039, PMID 17974005